One subsystem of Gut microbiome atlas model msp_0040, a genome-scale metabolic model of Bacteroides massiliensis (metagenomic species pangenome msp_0040): 7 reactions.
The model file names no subsystems; reactions are grouped by the subsystem or pathway that their identifiers have in BiGG, VMH, KEGG or MetaCyc, so a group may be only a fragment of its pathway.

reaction | equation | compartment | EC | gene rule | PMID
3-Fumarylpyruvate acylhydrolase | H2O + 3-Fumarylpyruvate → Pyruvate + H+ + Fumarate | cytosol | 3.7.1.5 | - | -
4-Hydroxyphenylacetate:CoA ligase (AMP-forming) | ATP + CoA + H+ + 4-Hydroxyphenylacetate → PPi + AMP + 4-Hydroxyphenylacetyl-CoA | cytosol | 6.2.1.30, 6.2.1.- | - | -
5-carboxymethyl-2-hydroxymuconic-semialdehyde:NAD+ oxidoreductase | H2O + NAD + 5-Carboxymethyl-2-hydroxymuconic semialdehyde → NADH + 2 H+ + 5-Carboxymethyl-2-hydroxymuconate | cytosol | 1.2.1.45, 1.2.1.60 | - | -
5-Carboxymethyl-2-hydroxymuconate | 5-Carboxymethyl-2-hydroxymuconate → 5-Carboxy-2-oxohept-3-enedioate | cytosol | 5.3.3.10 | - | -
5-Carboxymethyl-2-hydroxymuconic-semialdehyde:NADP+ oxidoreductase | H2O + NADP + 5-Carboxymethyl-2-hydroxymuconic semialdehyde → NADPH + 2 H+ + 5-Carboxymethyl-2-hydroxymuconate | cytosol | 1.2.1.45 | - | -
2,4-dihydroxyhept-2-enedioate hydro-lyase | H2O + 2-Hydroxyhepta-2,4-dienedioate ⇌ 2,4-Dihydroxyhept-2-enedioate | cytosol | 4.2.1.- | - | -
rxn02883 | 2,4-Dihydroxyhept-2-enedioate → H2O + 2-Oxohept-3-enedioate | cytosol | 4.2.1.- | - | -

Subsystem: Tyrosine metabolism